One subsystem of KBase model GCF_001078275.1, a genome-scale metabolic model of Bordetella hinzii: 6 reactions and 6 genes.
The model file names no subsystems; reactions are grouped by the subsystem or pathway that their identifiers have in BiGG, VMH, KEGG or MetaCyc, so a group may be only a fragment of its pathway.

- ATP + Toxopyrimidine <-> ADP + H+ + 4-Amino-5-phosphomethyl-2-methylpyrimidine in the cytosol. ATP:4-amino-5-hydroxymethyl-2-methylpyrimidine 5-phosphotransferase (EC 2.7.1.49), encoded by ACR54_RS20500 and ACR54_RS20805. KEGG R03471.
- ATP + H+ + 4-Amino-5-phosphomethyl-2-methylpyrimidine <-> ADP + 4-Amino-2-methyl-5-diphosphomethylpyrimidine in the cytosol. ATP:4-amino-2-methyl-5-phosphomethylpyrimidine phosphotransferase (EC 2.7.4.7), encoded by ACR54_RS20500 and ACR54_RS20805. KEGG R04509.
- 4-Methyl-5--2-phosphoethyl-thiazole + 4-Amino-2-methyl-5-diphosphomethylpyrimidine <-> PPi + Thiamine phosphate in the cytosol. 2-methyl-4-amino-5-hydroxymethylpyrimidine-diphosphate:4-methyl-5-(2-phosphoethyl)-thiazole 2-methyl-4-aminopyridine-5-methenyltransferase (EC 2.5.1.3), encoded by ACR54_RS20505. KEGG R03223.
- ATP + H+ + Thiamine phosphate <-> ADP + TPP in the cytosol. ATP:thiamin-phosphate phosphotransferase (EC 2.7.4.16), encoded by ACR54_RS03905. KEGG R00617.
- Glycine -> 3 H+ + Iminoglycine in the cytosol. glycine oxidase (EC 1.4.3.19), encoded by ACR54_RS13750. KEGG R07463.
- Pyruvate + H+ + Glyceraldehyde3-phosphate -> CO2 + 1-deoxy-D-xylulose5-phosphate in the cytosol. 1-Deoxy-D-xylulose-5-phosphate pyruvate-lyase (carboxylating) (EC 2.2.1.7), encoded by ACR54_RS14560. KEGG R05636.

Subsystem: Thiamine metabolism